Benzoate degradation in an organism or community that the file does not name
Subsystem of 1496.5705.PATRIC.KEGGprot.bhi (csbl/cdifficile_diet_interactions), a genome-scale metabolic model of an organism or community that the file does not name. It holds 3 reactions and 7 genes.
The model file names no subsystems; reactions are grouped by the subsystem or pathway that their identifiers have in BiGG, VMH, KEGG or MetaCyc, so a group may be only a fragment of its pathway.
The model names genes by KEGG entries, such as rsc:RCFBP_11121. These are probably homologs, not this organism's own genes.

reaction | equation | compartment | EC | gene rule | PMID
4-Carboxymuconolactone carboxy-lyase | 4-Carboxymuconolactone + H+ → CO2 + 3-oxoadipate-enol-lactone | cytosol | 4.1.1.44 | rsc:RCFBP_11121 | -
4-Carboxymethylbut-3-en-4-olide enol-lactonohydrolase | 3-oxoadipate-enol-lactone + H2O ⇌ 3-Oxoadipate + H+ | cytosol | 3.1.1.24 | hru:Halru_2066 or fsu:Fisuc_1824 or pmat:BBI11_05290 or bcl:ABC1120 or play:DNR44_016215 | -
2,5-Dihydro-5-oxofuran-2-acetate lyase (decyclizing) | cis,cis-Muconate + H+ ⇌ (+)-Muconolactone | cytosol | 5.5.1.1 | psuu:Psuf_018500 | -

Genes: hru:Halru_2066, fsu:Fisuc_1824, pmat:BBI11_05290, bcl:ABC1120, play:DNR44_016215, rsc:RCFBP_11121, psuu:Psuf_018500